One subsystem of C_beijerinckii_791 (DriesClose/Validation-PaRMMoSaHN), a genome-scale metabolic model of an organism or community that the file does not name: 10 reactions and 5 genes.

1. 3alpha-Hydroxy-5beta-cholanate:NAD+ oxidoreductase, EC 1.1.1.52
   NAD + Lithocholate ⇌ H+ + NADH + 3-Oxo-5beta-cholanate  (cytosol)
   Genes: HFBJIN_05825
   KEGG R04139; MetaNetX MNXR108682

2. 3,7,12-trioxo-5beta-cholanate dehydrogenase, EC 1.1.1.52
   NAD + Cholate ⇌ H+ + NADH + (5beta,7alpha,12alpha)-7,12-dihydroxy-3-oxocholan-24-oate  (cytosol)
   Genes: HFBJIN_05825

3. BAIAEUBSP-RXN, EC 1.1.1.395
   NAD + Choloyl-CoA ⇌ 2 H+ + NADH + 3-dehydrocholoyl-CoA  (cytosol)
   Genes: HFBJIN_05825

4. BAI3OXO-OXRED-RXN, EC 1.3.1.115
   NAD + 3-dehydrocholoyl-CoA → H+ + NADH + 3-dehydro-delta4-choloyl-CoA  (cytosol)
   Genes: HFBJIN_09970 or HFBJIN_14090

5. rxn43871_c0, EC 1.3.1.114
   H+ + NADH + 12-alpha-hydroxy-3 oxochol-4-enoate → NAD + (5beta,12alpha)-12-hydroxy-3-oxocholan-24-oate  (cytosol)
   Genes: HFBJIN_13270 or HFBJIN_26270

6. 3alpha-hydroxycholanate dehydrogenase (NAD+) utilizing DCA, EC 1.1.1.52
   NAD + Deoxycholate ⇌ H+ + NADH + (5beta,12alpha)-12-hydroxy-3-oxocholan-24-oate  (cytosol)
   Genes: HFBJIN_05825

7. 3-hydroxy bile acid-CoA-ester 3-dehydrogenase, EC 1.1.1.395
   NAD + Chenodeoxycholoyl-CoA ⇌ 2 H+ + NADH + 3-dehydrochenodeoxycholoyl-CoA  (cytosol)
   Genes: HFBJIN_05825

8. 3-oxocholoyl-CoA 4-desaturase, EC 1.3.1.115
   NAD + 3-dehydrochenodeoxycholoyl-CoA ⇌ H+ + NADH + 7alpha-hydroxy-3-oxochol-4-en-24-oyl-CoA  (cytosol)
   Genes: HFBJIN_09970 or HFBJIN_14090

9. 3-alpha hydroxysteroid dehydrogenase, NAD+ dependent, EC 1.1.1.52
   NAD [cytosol] + Cholate [extracellular space] ⇌ H+ [cytosol] + NADH [cytosol] + (5beta,7alpha,12alpha)-7,12-dihydroxy-3-oxocholan-24-oate [extracellular space]
   Genes: HFBJIN_05825

10. 3-dehydro-bile acid Δ4,6-reductase, EC 1.3.1.114
   H+ + NADH + 3-oxochol-4-en-24-oate-c0 → NAD + 3-Oxo-5beta-cholanate  (cytosol)
   Genes: HFBJIN_13270 or HFBJIN_26270

Subsystem: bile acid 7alpha-dehydroxylation